Tetrahydrobiopterin metabolism in Escherichia coli BCE007 MS 11
Subsystem of AGORA2 Escherichia coli BCE007 MS 11, a genome-scale metabolic model of Escherichia coli BCE007 MS 11, version 2.01. It holds 3 reactions and 2 genes.

- 6,7-dihydrobiopterin + H+ + NADH -> NAD+ + 5,6,7,8-tetrahydrobiopterin in the cytosol. 6, 7-Dihydropteridine Reductase (EC 1.5.1.34), encoded by ECBCE007MS11_RS20905.
- GTP + H2O -> 7,8-dihydroneopterin 3-triphosphate(4-) + Formate + H+ in the cytosol. GTP Cyclohydrolase I (EC 3.5.4.16), encoded by 1116113.3.2468_1.peg.
- 6,7-dihydrobiopterin + H+ + NADPH -> NADP+ + 5,6,7,8-tetrahydrobiopterin in the cytosol. NADPH:6, 7-Dihydropteridine Oxidoreductase Ec:1.5.1.34, encoded by ECBCE007MS11_RS20905.

Genes: ECBCE007MS11_RS20905, 1116113.3.2468_1.peg